Transport, biofluid in Homo sapiens (part 26 of 78)
Subsystem of Male whole body metabolic reconstruction, Harvetta. (Digital-Metabolic-Twin-Centre/gpuGEM), a genome-scale metabolic model of Homo sapiens. It holds 19248 reactions and 3 genes.

6030. Exchange of 5-Amino-4-Oxopentanoate (from[e] toblood) (Urinarybladder_EX_5aop(e)_[bc])
   5-Aminolevulinic acid [extracellular space] <=> 5-Aminolevulinic acid [bc]

6031. Scord_EX_5aop(e)_[csf]
   5-Aminolevulinic acid [extracellular space] <=> 5-Aminolevulinic acid [csf]

6032. Exchange of Allantoin (from[e] toblood) (Liver_EX_alltn(e)_[bc])
   Allantoin [extracellular space] <=> Allantoin [bc]

6033. Exchange of Allantoin (frombloodto[e] (Pancreas_EX_alltn(e)_[bc])
   Allantoin [bc] => Allantoin [extracellular space]

6034. Exchange of Allantoin (frombloodto[e] (Kidney_EX_alltn(e)_[bc])
   Allantoin [bc] => Allantoin [extracellular space]

6035. Exchange of Allantoin (from[e] toblood) (Kidney_EX_alltn(e)_[u])
   Allantoin [extracellular space] => Allantoin [compartment u]

6036. Exchange of Allantoin (from[e] toblood) (Spleen_EX_alltn(e)_[bc])
   Allantoin [extracellular space] <=> Allantoin [bc]

6037. Exchange of Allantoin (from[e] toblood) (Muscle_EX_alltn(e)_[bc])
   Allantoin [extracellular space] <=> Allantoin [bc]

6038. Exchange of Allantoin (from[e] toblood) (Thyroidgland_EX_alltn(e)_[bc])
   Allantoin [extracellular space] <=> Allantoin [bc]

6039. Transport of Allantoin (BBB) (BBB_ALLTN[CSF]upt)
   Allantoin [bc] => Allantoin [csf]

6040. Transport of Allantoin (BBB) (BBB_ALLTN[CSF]exp)
   Allantoin [csf] => Allantoin [bc]

6041. Exchange of Laurate (from[e] toblood) (Liver_EX_ddca(e)_[bc])
   Dodecanoic acid [extracellular space] <=> Dodecanoic acid [bc]

6042. Exchange of Laurate (frombloodto[e] (Colon_EX_ddca(e)_[bc])
   Dodecanoic acid [bc] => Dodecanoic acid [extracellular space]

6043. Exchange of Laurate (frombloodto[e] (Pancreas_EX_ddca(e)_[bc])
   Dodecanoic acid [bc] => Dodecanoic acid [extracellular space]

6044. Exchange of Laurate (frombloodto[e] (Kidney_EX_ddca(e)_[bc])
   Dodecanoic acid [bc] => Dodecanoic acid [extracellular space]

6045. Exchange of Laurate (from[e] toblood) (Kidney_EX_ddca(e)_[u])
   Dodecanoic acid [extracellular space] => Dodecanoic acid [compartment u]

6046. Exchange of Laurate (from[e] toblood) (Agland_EX_ddca(e)_[bc])
   Dodecanoic acid [extracellular space] <=> Dodecanoic acid [bc]

6047. Exchange of Laurate (from[e] toblood) (Stomach_EX_ddca(e)_[bc])
   Dodecanoic acid [extracellular space] <=> Dodecanoic acid [bc]

6048. Exchange of Laurate (from[e] toblood) (Platelet_EX_ddca(e)_[bc])
   Dodecanoic acid [extracellular space] <=> Dodecanoic acid [bc]

6049. Transport of Laurate by Active TransportTransport of Laurate into Extracellular Space (BBB) (BBB_DDCA[CSF]upt)
   Dodecanoic acid [bc] => Dodecanoic acid [csf]

6050. Transport of Laurate by Active TransportTransport of Laurate into Extracellular Space (BBB) (BBB_DDCA[CSF]exp)
   Dodecanoic acid [csf] => Dodecanoic acid [bc]

6051. Adipocytes_EX_ddca(e)_[bc]
   Dodecanoic acid [extracellular space] <=> Dodecanoic acid [bc]

6052. Scord_EX_ddca(e)_[csf]
   Dodecanoic acid [extracellular space] <=> Dodecanoic acid [csf]

6053. Exchange of D-Glycerate (from[e] toblood) (Liver_EX_glyc_R(e)_[bc])
   Glyceric acid [extracellular space] <=> Glyceric acid [bc]

6054. Exchange of D-Glycerate (frombloodto[e] (Kidney_EX_glyc_R(e)_[bc])
   Glyceric acid [bc] => Glyceric acid [extracellular space]

6055. Exchange of D-Glycerate (from[e] toblood) (Kidney_EX_glyc_R(e)_[u])
   Glyceric acid [extracellular space] => Glyceric acid [compartment u]

6056. Exchange of D-Glycerate (from[e] toblood) (Spleen_EX_glyc_R(e)_[bc])
   Glyceric acid [extracellular space] <=> Glyceric acid [bc]

6057. Exchange of D-Glycerate (from[e] toblood) (Adipocytes_EX_glyc_R(e)_[bc])
   Glyceric acid [extracellular space] <=> Glyceric acid [bc]

6058. Exchange of D-Glycerate (from[e] toblood) (Cervix_EX_glyc_R(e)_[bc])
   Glyceric acid [extracellular space] <=> Glyceric acid [bc]

6059. Transport of D-Glycerate, Diffusion (BBB) (BBB_GLYC_R[CSF]upt)
   Glyceric acid [bc] => Glyceric acid [csf]

6060. Transport of D-Glycerate, Diffusion (BBB) (BBB_GLYC_R[CSF]exp)
   Glyceric acid [csf] => Glyceric acid [bc]

6061. Exchange of D-Glycerate (from[e] toblood) (Skin_EX_glyc_R(e)_[bc])
   Glyceric acid [extracellular space] <=> Glyceric acid [bc]

6062. Exchange of D-Glycerate (from[e] toblood) (Pthyroidgland_EX_glyc_R(e)_[bc])
   Glyceric acid [extracellular space] <=> Glyceric acid [bc]

6063. Exchange of D-Glycerate (from[e] toblood) (Uterus_EX_glyc_R(e)_[bc])
   Glyceric acid [extracellular space] <=> Glyceric acid [bc]

6064. Exchnage for L-Cysteate (from[e] toblood) (Liver_EX_Lcyst(e)_[bc])
   Cysteic acid [extracellular space] <=> Cysteic acid [bc]

6065. Exchnage for L-Cysteate (frombloodto[e] (Pancreas_EX_Lcyst(e)_[bc])
   Cysteic acid [bc] => Cysteic acid [extracellular space]

6066. Exchnage for L-Cysteate (from[e] toblood) (Urinarybladder_EX_Lcyst(e)_[bc])
   Cysteic acid [extracellular space] <=> Cysteic acid [bc]

6067. Exchnage for L-Cysteate (from[e] toblood) (Thyroidgland_EX_Lcyst(e)_[bc])
   Cysteic acid [extracellular space] <=> Cysteic acid [bc]

6068. Exchnage for L-Cysteate (from[e] toblood) (Pthyroidgland_EX_Lcyst(e)_[bc])
   Cysteic acid [extracellular space] <=> Cysteic acid [bc]

6069. Exchnage for L-Cysteate (from[e] toblood) (Breast_EX_Lcyst(e)_[bc])
   Cysteic acid [extracellular space] <=> Cysteic acid [bc]

6070. Exchnage for L-Cysteate (from[e] toblood) (Cervix_EX_Lcyst(e)_[bc])
   Cysteic acid [extracellular space] <=> Cysteic acid [bc]

6071. Exchnage for L-Cysteate (from[e] toblood) (Platelet_EX_Lcyst(e)_[bc])
   Cysteic acid [extracellular space] <=> Cysteic acid [bc]

6072. Exchnage for L-Cysteate (from[e] toblood) (RBC_EX_Lcyst(e)_[bc])
   Cysteic acid [extracellular space] <=> Cysteic acid [bc]

6073. Kidney_EX_Lcyst(e)_[bc]
   Cysteic acid [bc] => Cysteic acid [extracellular space]

6074. Kidney_EX_Lcyst(e)_[u]
   Cysteic acid [extracellular space] => Cysteic acid [compartment u]

6075. L-Cysteate:2-Oxoglutarate Aminotransferase3-Sulfoalanine Carboxy-LyaseTransport of L-Cysteate, Taurine Transport System (BBB) (BBB_LCYST[CSF]upt)
   Cysteic acid [bc] => Cysteic acid [csf]

6076. Exchnage for L-Cysteate (from[e] tocerebrospinal fluid) (Brain_EX_Lcyst(e)_[csf])
   Cysteic acid [extracellular space] <=> Cysteic acid [csf]

6077. L-Cysteate:2-Oxoglutarate Aminotransferase3-Sulfoalanine Carboxy-LyaseTransport of L-Cysteate, Taurine Transport System (BBB) (BBB_LCYST[CSF]exp)
   Cysteic acid [csf] => Cysteic acid [bc]

6078. Scord_EX_Lcyst(e)_[csf]
   Cysteic acid [extracellular space] <=> Cysteic acid [csf]

6079. Exchange of Phenylacetate (from[e] toblood) (Liver_EX_pac(e)_[bc])
   Phenylacetic acid [extracellular space] <=> Phenylacetic acid [bc]

6080. Exchange of Phenylacetate (frombloodto[e] (Kidney_EX_pac(e)_[bc])
   Phenylacetic acid [bc] => Phenylacetic acid [extracellular space]

6081. Exchange of Phenylacetate (from[e] toblood) (Spleen_EX_pac(e)_[bc])
   Phenylacetic acid [extracellular space] <=> Phenylacetic acid [bc]

6082. Phenylacetate Coenzyme A LigasePhenylacetate Coenzyme A Ligase, MitochondrialIntracellular Transport of Pacald (BBB) (BBB_PAC[CSF]upt)
   Phenylacetic acid [bc] => Phenylacetic acid [csf]

6083. Exchange of Phenylacetate (from[e] tocerebrospinal fluid) (Brain_EX_pac(e)_[csf])
   Phenylacetic acid [extracellular space] <=> Phenylacetic acid [csf]

6084. Phenylacetate Coenzyme A LigasePhenylacetate Coenzyme A Ligase, MitochondrialIntracellular Transport of Pacald (BBB) (BBB_PAC[CSF]exp)
   Phenylacetic acid [csf] => Phenylacetic acid [bc]

6085. Exchange of Phenylacetate (from[e] toblood) (Lung_EX_pac(e)_[bc])
   Phenylacetic acid [extracellular space] <=> Phenylacetic acid [bc]

6086. Exchange of Phenylacetate (from[e] toblood) (Skin_EX_pac(e)_[bc])
   Phenylacetic acid [extracellular space] <=> Phenylacetic acid [bc]

6087. Exchange of Phenylacetate (from[e] toblood) (Adipocytes_EX_pac(e)_[bc])
   Phenylacetic acid [extracellular space] <=> Phenylacetic acid [bc]

6088. Exchange of Phenylacetate (from[e] toblood) (Heart_EX_pac(e)_[bc])
   Phenylacetic acid [extracellular space] <=> Phenylacetic acid [bc]

6089. Exchange of Phenylacetate (from[e] toblood) (Agland_EX_pac(e)_[bc])
   Phenylacetic acid [extracellular space] <=> Phenylacetic acid [bc]

6090. Exchange of Phenylacetate (from[e] toblood) (Urinarybladder_EX_pac(e)_[bc])
   Phenylacetic acid [extracellular space] <=> Phenylacetic acid [bc]

6091. Exchange of Phenylacetate (from[e] toblood) (Thyroidgland_EX_pac(e)_[bc])
   Phenylacetic acid [extracellular space] <=> Phenylacetic acid [bc]

6092. Exchange of Phenylacetate (from[e] toblood) (Stomach_EX_pac(e)_[bc])
   Phenylacetic acid [extracellular space] <=> Phenylacetic acid [bc]

6093. Exchange of Phenylacetate (from[e] toblood) (Ovary_EX_pac(e)_[bc])
   Phenylacetic acid [extracellular space] <=> Phenylacetic acid [bc]

6094. Exchange of Phenylacetate (from[e] toblood) (Uterus_EX_pac(e)_[bc])
   Phenylacetic acid [extracellular space] <=> Phenylacetic acid [bc]

6095. Exchange of Phenylacetate (from[e] toblood) (Breast_EX_pac(e)_[bc])
   Phenylacetic acid [extracellular space] <=> Phenylacetic acid [bc]

6096. Exchange of Phenylacetate (from[e] toblood) (Cervix_EX_pac(e)_[bc])
   Phenylacetic acid [extracellular space] <=> Phenylacetic acid [bc]

6097. Exchange of Phenyl Lactate (from[e] toblood) (Liver_EX_phlac(e)_[bc])
   Phenyllactate [extracellular space] <=> Phenyllactate [bc]

6098. Exchange of Phenyl Lactate (frombloodto[e] (Kidney_EX_phlac(e)_[bc])
   Phenyllactate [bc] => Phenyllactate [extracellular space]

6099. Exchange of Phenyl Lactate (from[e] toblood) (Kidney_EX_phlac(e)_[u])
   Phenyllactate [extracellular space] => Phenyllactate [compartment u]

6100. Exchange of Tetradecenoate (N-C14:1) (from[e] toblood) (Liver_EX_ttdcea(e)_[bc])
   9E-Tetradecenoic Acid (N-C14:1) [extracellular space] <=> 9E-Tetradecenoic Acid (N-C14:1) [bc]

6101. Exchange of Tetradecenoate (N-C14:1) (frombloodto[e] (Kidney_EX_ttdcea(e)_[bc])
   9E-Tetradecenoic Acid (N-C14:1) [bc] => 9E-Tetradecenoic Acid (N-C14:1) [extracellular space]

6102. Exchange of Tetradecenoate (N-C14:1) (from[e] toblood) (Kidney_EX_ttdcea(e)_[u])
   9E-Tetradecenoic Acid (N-C14:1) [extracellular space] => 9E-Tetradecenoic Acid (N-C14:1) [compartment u]

6103. Active Transport of Tetradecenoate (N-C14:1)Transport of Tetradecenoate (N-C14:1), DiffusionHydrolysis of Fatty Acyl Coenzyme A (14:1) (BBB) (BBB_TTDCEA[CSF]upt)
   9E-Tetradecenoic Acid (N-C14:1) [bc] => 9E-Tetradecenoic Acid (N-C14:1) [csf]

6104. Scord_EX_ttdcea(e)_[csf]
   9E-Tetradecenoic Acid (N-C14:1) [extracellular space] <=> 9E-Tetradecenoic Acid (N-C14:1) [csf]

6105. Active Transport of Tetradecenoate (N-C14:1)Transport of Tetradecenoate (N-C14:1), DiffusionHydrolysis of Fatty Acyl Coenzyme A (14:1) (BBB) (BBB_TTDCEA[CSF]exp)
   9E-Tetradecenoic Acid (N-C14:1) [csf] => 9E-Tetradecenoic Acid (N-C14:1) [bc]

6106. Exchange of Tetradecenoate (N-C14:1) (from[e] toblood) (Adipocytes_EX_ttdcea(e)_[bc])
   9E-Tetradecenoic Acid (N-C14:1) [extracellular space] <=> 9E-Tetradecenoic Acid (N-C14:1) [bc]

6107. Exchange of Phenylacetylglycine (from[e] toblood) (Liver_EX_pheacgly(e)_[bc])
   Phenylacetylglycine [extracellular space] <=> Phenylacetylglycine [bc]

6108. Exchange of Phenylacetylglycine (frombloodto[e] (Kidney_EX_pheacgly(e)_[bc])
   Phenylacetylglycine [bc] => Phenylacetylglycine [extracellular space]

6109. Exchange of Phenylacetylglycine (from[e] toblood) (Kidney_EX_pheacgly(e)_[u])
   Phenylacetylglycine [extracellular space] => Phenylacetylglycine [compartment u]

6110. Exchange of L-Normetanephrine (from[e] toblood) (Liver_EX_normete_L(e)_[bc])
   Normetanephrine [extracellular space] <=> Normetanephrine [bc]

6111. Exchange of L-Normetanephrine (frombloodto[e] (Kidney_EX_normete_L(e)_[bc])
   Normetanephrine [bc] => Normetanephrine [extracellular space]

6112. Exchange of L-Normetanephrine (from[e] toblood) (Kidney_EX_normete_L(e)_[u])
   Normetanephrine [extracellular space] => Normetanephrine [compartment u]

6113. Exchange of L-Normetanephrine (from[e] toblood) (Lung_EX_normete_L(e)_[bc])
   Normetanephrine [extracellular space] <=> Normetanephrine [bc]

6114. Exchange of L-Normetanephrine (from[e] toblood) (Skin_EX_normete_L(e)_[bc])
   Normetanephrine [extracellular space] <=> Normetanephrine [bc]

6115. Exchange of L-Normetanephrine (from[e] toblood) (Retina_EX_normete_L(e)_[bc])
   Normetanephrine [extracellular space] <=> Normetanephrine [bc]

6116. Exchange of L-Normetanephrine (from[e] toblood) (Heart_EX_normete_L(e)_[bc])
   Normetanephrine [extracellular space] <=> Normetanephrine [bc]

6117. Exchange of L-Normetanephrine (from[e] toblood) (Agland_EX_normete_L(e)_[bc])
   Normetanephrine [extracellular space] <=> Normetanephrine [bc]

6118. Exchange of L-Normetanephrine (from[e] toblood) (Urinarybladder_EX_normete_L(e)_[bc])
   Normetanephrine [extracellular space] <=> Normetanephrine [bc]

6119. Exchange of L-Normetanephrine (from[e] toblood) (Thyroidgland_EX_normete_L(e)_[bc])
   Normetanephrine [extracellular space] <=> Normetanephrine [bc]

6120. Exchange of L-Normetanephrine (from[e] toblood) (Pthyroidgland_EX_normete_L(e)_[bc])
   Normetanephrine [extracellular space] <=> Normetanephrine [bc]

6121. Exchange of L-Normetanephrine (from[e] toblood) (Stomach_EX_normete_L(e)_[bc])
   Normetanephrine [extracellular space] <=> Normetanephrine [bc]

6122. Exchange of L-Normetanephrine (from[e] toblood) (Uterus_EX_normete_L(e)_[bc])
   Normetanephrine [extracellular space] <=> Normetanephrine [bc]

6123. Exchange of L-Normetanephrine (from[e] toblood) (Bcells_EX_normete_L(e)_[bc])
   Normetanephrine [extracellular space] <=> Normetanephrine [bc]

6124. Exchange of L-Normetanephrine (from[e] toblood) (CD4Tcells_EX_normete_L(e)_[bc])
   Normetanephrine [extracellular space] <=> Normetanephrine [bc]

6125. Exchange of L-Normetanephrine (from[e] toblood) (Nkcells_EX_normete_L(e)_[bc])
   Normetanephrine [extracellular space] <=> Normetanephrine [bc]

6126. Exchange of L-Normetanephrine (from[e] toblood) (Platelet_EX_normete_L(e)_[bc])
   Normetanephrine [extracellular space] <=> Normetanephrine [bc]

6127. Exchange of L-Normetanephrine (from[e] toblood) (RBC_EX_normete_L(e)_[bc])
   Normetanephrine [extracellular space] <=> Normetanephrine [bc]

6128. BBB_NORMETE_L[CSF]upt
   Normetanephrine [bc] => Normetanephrine [csf]

6129. Export ofnormete_L[csf] from CSF to blood via lyymph (BBB_NORMETE_L[CSF]exp)
   Normetanephrine [csf] => Normetanephrine [bc]

6130. Exchange of Metanephrine (from[e] toblood) (Liver_EX_mepi(e)_[bc])
   Metanephrine [extracellular space] <=> Metanephrine [bc]

6131. Exchange of Metanephrine (frombloodto[e] (Kidney_EX_mepi(e)_[bc])
   Metanephrine [bc] => Metanephrine [extracellular space]

6132. Exchange of Metanephrine (from[e] toblood) (Kidney_EX_mepi(e)_[u])
   Metanephrine [extracellular space] => Metanephrine [compartment u]

6133. Metanephrine Secretion via Secretory Vesicle (ATP Driven)Transport of Metanephrine (BBB) (BBB_MEPI[CSF]upt)
   Metanephrine [bc] => Metanephrine [csf]

6134. Exchange of Metanephrine (from[e] tocerebrospinal fluid) (Brain_EX_mepi(e)_[csf])
   Metanephrine [extracellular space] <=> Metanephrine [csf]

6135. Metanephrine Secretion via Secretory Vesicle (ATP Driven)Transport of Metanephrine (BBB) (BBB_MEPI[CSF]exp)
   Metanephrine [csf] => Metanephrine [bc]

6136. Exchange of Metanephrine (from[e] toblood) (Lung_EX_mepi(e)_[bc])
   Metanephrine [extracellular space] <=> Metanephrine [bc]

6137. Exchange of Metanephrine (from[e] toblood) (Heart_EX_mepi(e)_[bc])
   Metanephrine [extracellular space] <=> Metanephrine [bc]

6138. Exchange of Metanephrine (from[e] toblood) (Agland_EX_mepi(e)_[bc])
   Metanephrine [extracellular space] <=> Metanephrine [bc]

6139. Exchange of Metanephrine (from[e] toblood) (Thyroidgland_EX_mepi(e)_[bc])
   Metanephrine [extracellular space] <=> Metanephrine [bc]

6140. Exchange of Metanephrine (from[e] toblood) (Bcells_EX_mepi(e)_[bc])
   Metanephrine [extracellular space] <=> Metanephrine [bc]

6141. Exchange of Metanephrine (from[e] toblood) (CD4Tcells_EX_mepi(e)_[bc])
   Metanephrine [extracellular space] <=> Metanephrine [bc]

6142. Exchange of Metanephrine (from[e] toblood) (Nkcells_EX_mepi(e)_[bc])
   Metanephrine [extracellular space] <=> Metanephrine [bc]

6143. Exchange of Metanephrine (from[e] toblood) (Platelet_EX_mepi(e)_[bc])
   Metanephrine [extracellular space] <=> Metanephrine [bc]

6144. Exchange of Metanephrine (from[e] toblood) (RBC_EX_mepi(e)_[bc])
   Metanephrine [extracellular space] <=> Metanephrine [bc]

6145. Exchange of Retinal (from[e] toblood) (Liver_EX_retinal(e)_[bc])
   Retinal [extracellular space] <=> Retinal [bc]

6146. Exchange of Retinal (from[e] toblood) (Retina_EX_retinal(e)_[bc])
   Retinal [extracellular space] <=> Retinal [bc]

6147. Kidney_EX_retinal(e)_[bc]
   Retinal [bc] => Retinal [extracellular space]

6148. Exchange of Retinal (from[e] toblood) (Kidney_EX_retinal(e)_[u])
   Retinal [extracellular space] => Retinal [compartment u]

6149. Exchange of Retinal (from[e] toblood) (Spleen_EX_retinal(e)_[bc])
   Retinal [extracellular space] <=> Retinal [bc]

6150. Transport of Retinal (BBB) (BBB_RETINAL[CSF]upt)
   Retinal [bc] => Retinal [csf]

6151. Scord_EX_retinal(e)_[csf]
   Retinal [extracellular space] <=> Retinal [csf]

6152. Transport of Retinal (BBB) (BBB_RETINAL[CSF]exp)
   Retinal [csf] => Retinal [bc]

6153. Exchange of Retinal (from[e] toblood) (Lung_EX_retinal(e)_[bc])
   Retinal [extracellular space] <=> Retinal [bc]

6154. Exchange of Retinal (from[e] toblood) (Skin_EX_retinal(e)_[bc])
   Retinal [extracellular space] <=> Retinal [bc]

6155. Exchange of Retinal (from[e] toblood) (Thyroidgland_EX_retinal(e)_[bc])
   Retinal [extracellular space] <=> Retinal [bc]

6156. Exchange of Retinal (from[e] toblood) (Stomach_EX_retinal(e)_[bc])
   Retinal [extracellular space] <=> Retinal [bc]

6157. Exchange of Maltotetraose (from[e] toblood) (Liver_EX_maltttr(e)_[bc])
   Maltotetraose [extracellular space] <=> Maltotetraose [bc]

6158. Exchange of Maltotetraose (frombloodto[e] (Pancreas_EX_maltttr(e)_[bc])
   Maltotetraose [bc] => Maltotetraose [extracellular space]

6159. Exchange of Maltotetraose (frombloodto[e] (Kidney_EX_maltttr(e)_[bc])
   Maltotetraose [bc] => Maltotetraose [extracellular space]

6160. Exchange of Maltotetraose (from[e] toblood) (Kidney_EX_maltttr(e)_[u])
   Maltotetraose [extracellular space] => Maltotetraose [compartment u]

6161. Exchange of Maltotetraose (from[e] toblood) (Lung_EX_maltttr(e)_[bc])
   Maltotetraose [extracellular space] <=> Maltotetraose [bc]

6162. Exchange of Maltotetraose (from[e] toblood) (Muscle_EX_maltttr(e)_[bc])
   Maltotetraose [extracellular space] <=> Maltotetraose [bc]

6163. Exchange of Maltotetraose (from[e] toblood) (Skin_EX_maltttr(e)_[bc])
   Maltotetraose [extracellular space] <=> Maltotetraose [bc]

6164. Exchange of Maltotetraose (from[e] toblood) (Adipocytes_EX_maltttr(e)_[bc])
   Maltotetraose [extracellular space] <=> Maltotetraose [bc]

6165. Exchange of Maltotetraose (from[e] toblood) (Heart_EX_maltttr(e)_[bc])
   Maltotetraose [extracellular space] <=> Maltotetraose [bc]

6166. Exchange of Maltotetraose (from[e] toblood) (Urinarybladder_EX_maltttr(e)_[bc])
   Maltotetraose [extracellular space] <=> Maltotetraose [bc]

6167. Exchange of Maltotetraose (from[e] toblood) (Cervix_EX_maltttr(e)_[bc])
   Maltotetraose [extracellular space] <=> Maltotetraose [bc]

6168. Exchange of Maltotetraose (from[e] toblood) (Ovary_EX_maltttr(e)_[bc])
   Maltotetraose [extracellular space] <=> Maltotetraose [bc]

6169. Exchange of Maltotetraose (from[e] toblood) (Uterus_EX_maltttr(e)_[bc])
   Maltotetraose [extracellular space] <=> Maltotetraose [bc]

6170. Colon_EX_maltttr(e)_[bc]
   Maltotetraose [bc] => Maltotetraose [extracellular space]

6171. Exchange of 1-Methylnicotinamide (from[e] toblood) (Liver_EX_1mncam(e)_[bc])
   1-Methylnicotinamide [extracellular space] <=> 1-Methylnicotinamide [bc]

6172. Exchange of 1-Methylnicotinamide (frombloodto[e] (Kidney_EX_1mncam(e)_[bc])
   1-Methylnicotinamide [bc] => 1-Methylnicotinamide [extracellular space]

6173. Exchange of 1-Methylnicotinamide (from[e] toblood) (Kidney_EX_1mncam(e)_[u])
   1-Methylnicotinamide [extracellular space] => 1-Methylnicotinamide [compartment u]

6174. Exchange of 1-Methylnicotinamide (from[e] toblood) (Skin_EX_1mncam(e)_[bc])
   1-Methylnicotinamide [extracellular space] <=> 1-Methylnicotinamide [bc]

6175. Exchange of 1-Methylnicotinamide (from[e] toblood) (Stomach_EX_1mncam(e)_[bc])
   1-Methylnicotinamide [extracellular space] <=> 1-Methylnicotinamide [bc]

6176. Exchange of 1-Methylnicotinamide (from[e] toblood) (Uterus_EX_1mncam(e)_[bc])
   1-Methylnicotinamide [extracellular space] <=> 1-Methylnicotinamide [bc]

6177. Exchange of 1-Methylnicotinamide (from[e] toblood) (Cervix_EX_1mncam(e)_[bc])
   1-Methylnicotinamide [extracellular space] <=> 1-Methylnicotinamide [bc]

6178. Exchange of L-Prolinylglycine (from[e] toblood) (Liver_EX_progly(e)_[bc])
   L-Prolinylglycine [extracellular space] <=> L-Prolinylglycine [bc]

6179. Exchange of L-Prolinylglycine (frombloodto[e] (Pancreas_EX_progly(e)_[bc])
   L-Prolinylglycine [bc] => L-Prolinylglycine [extracellular space]

6180. Exchange of L-Prolinylglycine (from[e] toblood) (Spleen_EX_progly(e)_[bc])
   L-Prolinylglycine [extracellular space] <=> L-Prolinylglycine [bc]

6181. Exchange of L-Prolinylglycine (from[e] toblood) (Lung_EX_progly(e)_[bc])
   L-Prolinylglycine [extracellular space] <=> L-Prolinylglycine [bc]

6182. Exchange of L-Prolinylglycine (from[e] toblood) (Skin_EX_progly(e)_[bc])
   L-Prolinylglycine [extracellular space] <=> L-Prolinylglycine [bc]

6183. Exchange of L-Prolinylglycine (from[e] toblood) (Adipocytes_EX_progly(e)_[bc])
   L-Prolinylglycine [extracellular space] <=> L-Prolinylglycine [bc]

6184. Exchange of L-Prolinylglycine (from[e] toblood) (Retina_EX_progly(e)_[bc])
   L-Prolinylglycine [extracellular space] <=> L-Prolinylglycine [bc]

6185. Exchange of L-Prolinylglycine (from[e] toblood) (Agland_EX_progly(e)_[bc])
   L-Prolinylglycine [extracellular space] <=> L-Prolinylglycine [bc]

6186. Exchange of L-Prolinylglycine (from[e] toblood) (Urinarybladder_EX_progly(e)_[bc])
   L-Prolinylglycine [extracellular space] <=> L-Prolinylglycine [bc]

6187. Exchange of L-Prolinylglycine (from[e] toblood) (Stomach_EX_progly(e)_[bc])
   L-Prolinylglycine [extracellular space] <=> L-Prolinylglycine [bc]

6188. Exchange of L-Prolinylglycine (from[e] toblood) (Ovary_EX_progly(e)_[bc])
   L-Prolinylglycine [extracellular space] <=> L-Prolinylglycine [bc]

6189. Exchange of L-Prolinylglycine (from[e] toblood) (Bcells_EX_progly(e)_[bc])
   L-Prolinylglycine [extracellular space] <=> L-Prolinylglycine [bc]

6190. Exchange of L-Prolinylglycine (from[e] toblood) (CD4Tcells_EX_progly(e)_[bc])
   L-Prolinylglycine [extracellular space] <=> L-Prolinylglycine [bc]

6191. Exchange of L-Prolinylglycine (from[e] toblood) (Nkcells_EX_progly(e)_[bc])
   L-Prolinylglycine [extracellular space] <=> L-Prolinylglycine [bc]

6192. Exchange of L-Prolinylglycine (from[e] toblood) (Monocyte_EX_progly(e)_[bc])
   L-Prolinylglycine [extracellular space] <=> L-Prolinylglycine [bc]

6193. Exchange of L-Prolinylglycine (from[e] toblood) (Platelet_EX_progly(e)_[bc])
   L-Prolinylglycine [extracellular space] <=> L-Prolinylglycine [bc]

6194. Exchange of L-Prolinylglycine (from[e] toblood) (RBC_EX_progly(e)_[bc])
   L-Prolinylglycine [extracellular space] <=> L-Prolinylglycine [bc]

6195. Kidney_EX_progly(e)_[bc]
   L-Prolinylglycine [bc] => L-Prolinylglycine [extracellular space]

6196. Exchange of L-Prolinylglycine (from[e] toblood) (Kidney_EX_progly(e)_[u])
   L-Prolinylglycine [extracellular space] => L-Prolinylglycine [compartment u]

6197. Transport of Prolylglycine by the Apical Pept1 Amino Acid TransportersHydrolysis of Glycylproline (BBB) (BBB_PROGLY[CSF]upt)
   L-Prolinylglycine [bc] => L-Prolinylglycine [csf]

6198. Exchange of L-Prolinylglycine (from[e] tocerebrospinal fluid) (Brain_EX_progly(e)_[csf])
   L-Prolinylglycine [extracellular space] <=> L-Prolinylglycine [csf]

6199. Transport of Prolylglycine by the Apical Pept1 Amino Acid TransportersHydrolysis of Glycylproline (BBB) (BBB_PROGLY[CSF]exp)
   L-Prolinylglycine [csf] => L-Prolinylglycine [bc]

6200. Exchange of L-Prolinylglycine (frombloodto[e] (Gall_EX_progly(e)_[bc])
   L-Prolinylglycine [bc] => L-Prolinylglycine [extracellular space]

6201. Scord_EX_progly(e)_[csf]
   L-Prolinylglycine [extracellular space] <=> L-Prolinylglycine [csf]

6202. Exchange of 5,6,7,8-Tetrahydrobiopterin (from[e] toblood) (Liver_EX_thbpt(e)_[bc])
   Tetrahydrobiopterin [extracellular space] <=> Tetrahydrobiopterin [bc]

6203. Exchange of 5,6,7,8-Tetrahydrobiopterin (frombloodto[e] (Kidney_EX_thbpt(e)_[bc])
   Tetrahydrobiopterin [bc] => Tetrahydrobiopterin [extracellular space]

6204. Exchange of 5,6,7,8-Tetrahydrobiopterin (from[e] toblood) (Kidney_EX_thbpt(e)_[u])
   Tetrahydrobiopterin [extracellular space] => Tetrahydrobiopterin [compartment u]

6205. Tetrahydrobiopterin-4A-Carbinolamine DehydrataseTransport of 5,6,7,8-Tetrahydrobiopterin (BBB) (BBB_THBPT[CSF]upt)
   Tetrahydrobiopterin [bc] => Tetrahydrobiopterin [csf]

6206. Exchange of 5,6,7,8-Tetrahydrobiopterin (from[e] tocerebrospinal fluid) (Brain_EX_thbpt(e)_[csf])
   Tetrahydrobiopterin [extracellular space] <=> Tetrahydrobiopterin [csf]

6207. Scord_EX_thbpt(e)_[csf]
   Tetrahydrobiopterin [extracellular space] <=> Tetrahydrobiopterin [csf]

6208. Tetrahydrobiopterin-4A-Carbinolamine DehydrataseTransport of 5,6,7,8-Tetrahydrobiopterin (BBB) (BBB_THBPT[CSF]exp)
   Tetrahydrobiopterin [csf] => Tetrahydrobiopterin [bc]

6209. Exchange of 5,6,7,8-Tetrahydrobiopterin (from[e] toblood) (Lung_EX_thbpt(e)_[bc])
   Tetrahydrobiopterin [extracellular space] <=> Tetrahydrobiopterin [bc]

6210. Exchange of 5,6,7,8-Tetrahydrobiopterin (from[e] toblood) (Muscle_EX_thbpt(e)_[bc])
   Tetrahydrobiopterin [extracellular space] <=> Tetrahydrobiopterin [bc]

6211. Exchange of 5,6,7,8-Tetrahydrobiopterin (from[e] toblood) (Skin_EX_thbpt(e)_[bc])
   Tetrahydrobiopterin [extracellular space] <=> Tetrahydrobiopterin [bc]

6212. Exchange of 5,6,7,8-Tetrahydrobiopterin (from[e] toblood) (Retina_EX_thbpt(e)_[bc])
   Tetrahydrobiopterin [extracellular space] <=> Tetrahydrobiopterin [bc]

6213. Exchange of 5,6,7,8-Tetrahydrobiopterin (from[e] toblood) (Heart_EX_thbpt(e)_[bc])
   Tetrahydrobiopterin [extracellular space] <=> Tetrahydrobiopterin [bc]

6214. Exchange of 5,6,7,8-Tetrahydrobiopterin (from[e] toblood) (Agland_EX_thbpt(e)_[bc])
   Tetrahydrobiopterin [extracellular space] <=> Tetrahydrobiopterin [bc]

6215. Exchange of 5,6,7,8-Tetrahydrobiopterin (from[e] toblood) (Urinarybladder_EX_thbpt(e)_[bc])
   Tetrahydrobiopterin [extracellular space] <=> Tetrahydrobiopterin [bc]

6216. Exchange of 5,6,7,8-Tetrahydrobiopterin (from[e] toblood) (Thyroidgland_EX_thbpt(e)_[bc])
   Tetrahydrobiopterin [extracellular space] <=> Tetrahydrobiopterin [bc]

6217. Exchange of 5,6,7,8-Tetrahydrobiopterin (from[e] toblood) (Ovary_EX_thbpt(e)_[bc])
   Tetrahydrobiopterin [extracellular space] <=> Tetrahydrobiopterin [bc]

6218. Exchange of 5,6,7,8-Tetrahydrobiopterin (from[e] toblood) (Cervix_EX_thbpt(e)_[bc])
   Tetrahydrobiopterin [extracellular space] <=> Tetrahydrobiopterin [bc]

6219. Exchange of 5,6,7,8-Tetrahydrobiopterin (from[e] toblood) (Platelet_EX_thbpt(e)_[bc])
   Tetrahydrobiopterin [extracellular space] <=> Tetrahydrobiopterin [bc]

6220. Exchange of 5,6,7,8-Tetrahydrobiopterin (from[e] toblood) (RBC_EX_thbpt(e)_[bc])
   Tetrahydrobiopterin [extracellular space] <=> Tetrahydrobiopterin [bc]

6221. Exchange of Homovanillate (from[e] toblood) (Liver_EX_homoval(e)_[bc])
   Homovanillic acid [extracellular space] <=> Homovanillic acid [bc]

6222. Exchange of Homovanillate (frombloodto[e] (Kidney_EX_homoval(e)_[bc])
   Homovanillic acid [bc] => Homovanillic acid [extracellular space]

6223. Exchange of Homovanillate (from[e] toblood) (Kidney_EX_homoval(e)_[u])
   Homovanillic acid [extracellular space] => Homovanillic acid [compartment u]

6224. Transport of Homovanillate by Oat3 (BBB) (BBB_HOMOVAL[CSF]upt)
   Homovanillic acid [bc] => Homovanillic acid [csf]

6225. Exchange of Homovanillate (from[e] tocerebrospinal fluid) (Brain_EX_homoval(e)_[csf])
   Homovanillic acid [extracellular space] <=> Homovanillic acid [csf]

6226. Transport of Homovanillate by Oat3 (BBB) (BBB_HOMOVAL[CSF]exp)
   Homovanillic acid [csf] => Homovanillic acid [bc]

6227. Exchange of F1Alpha (Mucin O-Glycan) (from[e] toblood) (Liver_EX_f1a(e)_[bc])
   F1Alpha [extracellular space] <=> F1Alpha [bc]

6228. Exchange of F1Alpha (Mucin O-Glycan) (frombloodto[e] (Gall_EX_f1a(e)_[bc])
   F1Alpha [bc] => F1Alpha [extracellular space]

6229. Exchange of F1Alpha (Mucin O-Glycan) (frombloodto[e] (Pancreas_EX_f1a(e)_[bc])
   F1Alpha [bc] => F1Alpha [extracellular space]

6230. Exchange of F1Alpha (Mucin O-Glycan) (frombloodto[e] (Kidney_EX_f1a(e)_[bc])
   F1Alpha [bc] => F1Alpha [extracellular space]

6231. Kidney_EX_f1a(e)_[u]
   F1Alpha [extracellular space] => F1Alpha [compartment u]

6232. Exchange of F1Alpha (Mucin O-Glycan) (from[e] toblood) (Spleen_EX_f1a(e)_[bc])
   F1Alpha [extracellular space] <=> F1Alpha [bc]

6233. Exchange of F1Alpha (Mucin O-Glycan) (from[e] toblood) (Lung_EX_f1a(e)_[bc])
   F1Alpha [extracellular space] <=> F1Alpha [bc]

6234. Exchange of F1Alpha (Mucin O-Glycan) (from[e] toblood) (Muscle_EX_f1a(e)_[bc])
   F1Alpha [extracellular space] <=> F1Alpha [bc]

6235. Exchange of F1Alpha (Mucin O-Glycan) (from[e] toblood) (Skin_EX_f1a(e)_[bc])
   F1Alpha [extracellular space] <=> F1Alpha [bc]

6236. Exchange of F1Alpha (Mucin O-Glycan) (from[e] toblood) (Adipocytes_EX_f1a(e)_[bc])
   F1Alpha [extracellular space] <=> F1Alpha [bc]

6237. Exchange of F1Alpha (Mucin O-Glycan) (from[e] toblood) (Retina_EX_f1a(e)_[bc])
   F1Alpha [extracellular space] <=> F1Alpha [bc]

6238. Exchange of F1Alpha (Mucin O-Glycan) (from[e] toblood) (Heart_EX_f1a(e)_[bc])
   F1Alpha [extracellular space] <=> F1Alpha [bc]

6239. Exchange of F1Alpha (Mucin O-Glycan) (from[e] toblood) (Agland_EX_f1a(e)_[bc])
   F1Alpha [extracellular space] <=> F1Alpha [bc]

6240. Exchange of F1Alpha (Mucin O-Glycan) (from[e] toblood) (Urinarybladder_EX_f1a(e)_[bc])
   F1Alpha [extracellular space] <=> F1Alpha [bc]

6241. Exchange of F1Alpha (Mucin O-Glycan) (from[e] toblood) (Thyroidgland_EX_f1a(e)_[bc])
   F1Alpha [extracellular space] <=> F1Alpha [bc]

6242. Exchange of F1Alpha (Mucin O-Glycan) (from[e] toblood) (Pthyroidgland_EX_f1a(e)_[bc])
   F1Alpha [extracellular space] <=> F1Alpha [bc]

6243. Exchange of F1Alpha (Mucin O-Glycan) (from[e] toblood) (Stomach_EX_f1a(e)_[bc])
   F1Alpha [extracellular space] <=> F1Alpha [bc]

6244. Exchange of F1Alpha (Mucin O-Glycan) (from[e] toblood) (Ovary_EX_f1a(e)_[bc])
   F1Alpha [extracellular space] <=> F1Alpha [bc]

6245. Exchange of F1Alpha (Mucin O-Glycan) (from[e] toblood) (Uterus_EX_f1a(e)_[bc])
   F1Alpha [extracellular space] <=> F1Alpha [bc]

6246. Exchange of F1Alpha (Mucin O-Glycan) (from[e] toblood) (Breast_EX_f1a(e)_[bc])
   F1Alpha [extracellular space] <=> F1Alpha [bc]

6247. Exchange of F1Alpha (Mucin O-Glycan) (from[e] toblood) (Cervix_EX_f1a(e)_[bc])
   F1Alpha [extracellular space] <=> F1Alpha [bc]

6248. Exchange of F1Alpha (Mucin O-Glycan) (from[e] toblood) (Bcells_EX_f1a(e)_[bc])
   F1Alpha [extracellular space] <=> F1Alpha [bc]

6249. Exchange of F1Alpha (Mucin O-Glycan) (from[e] toblood) (CD4Tcells_EX_f1a(e)_[bc])
   F1Alpha [extracellular space] <=> F1Alpha [bc]

6250. Exchange of F1Alpha (Mucin O-Glycan) (from[e] toblood) (Nkcells_EX_f1a(e)_[bc])
   F1Alpha [extracellular space] <=> F1Alpha [bc]

6251. Exchange of F1Alpha (Mucin O-Glycan) (from[e] toblood) (Monocyte_EX_f1a(e)_[bc])
   F1Alpha [extracellular space] <=> F1Alpha [bc]

6252. Exchange of F1Alpha (Mucin O-Glycan) (from[e] toblood) (Platelet_EX_f1a(e)_[bc])
   F1Alpha [extracellular space] <=> F1Alpha [bc]

6253. Exchange of Menaquinone 10 (from[e] toblood) (Liver_EX_mqn10(e)_[bc])
   Menaquinone-10 [extracellular space] <=> Menaquinone-10 [bc]

6254. Exchange of Menaquinone 10 (frombloodto[e] (Colon_EX_mqn10(e)_[bc])
   Menaquinone-10 [bc] => Menaquinone-10 [extracellular space]

6255. Kidney_EX_mqn10(e)_[bc]
   Menaquinone-10 [bc] => Menaquinone-10 [extracellular space]

6256. Kidney_EX_mqn10(e)_[u]
   Menaquinone-10 [extracellular space] => Menaquinone-10 [compartment u]

6257. Exchange of Menaquinone 11 (from[e] toblood) (Liver_EX_mqn11(e)_[bc])
   Menaquinone-11 [extracellular space] <=> Menaquinone-11 [bc]

6258. Exchange of Menaquinone 11 (frombloodto[e] (Colon_EX_mqn11(e)_[bc])
   Menaquinone-11 [bc] => Menaquinone-11 [extracellular space]

6259. Kidney_EX_mqn11(e)_[bc]
   Menaquinone-11 [bc] => Menaquinone-11 [extracellular space]

6260. Kidney_EX_mqn11(e)_[u]
   Menaquinone-11 [extracellular space] => Menaquinone-11 [compartment u]

6261. Exchange of Menaquinone 7 (from[e] toblood) (Liver_EX_mqn7(e)_[bc])
   Menaquinone-7 [extracellular space] <=> Menaquinone-7 [bc]

6262. Exchange of Menaquinone 7 (frombloodto[e] (Pancreas_EX_mqn7(e)_[bc])
   Menaquinone-7 [bc] => Menaquinone-7 [extracellular space]

6263. Kidney_EX_mqn7(e)_[bc]
   Menaquinone-7 [bc] => Menaquinone-7 [extracellular space]

6264. Kidney_EX_mqn7(e)_[u]
   Menaquinone-7 [extracellular space] => Menaquinone-7 [compartment u]

6265. Exchange of Menaquinone 7 (frombloodto[e] (Gall_EX_mqn7(e)_[bc])
   Menaquinone-7 [bc] => Menaquinone-7 [extracellular space]

6266. Exchange of Menaquinone 9 (from[e] toblood) (Liver_EX_mqn9(e)_[bc])
   Menaquinone-9 [extracellular space] <=> Menaquinone-9 [bc]

6267. Exchange of Menaquinone 9 (frombloodto[e] (Colon_EX_mqn9(e)_[bc])
   Menaquinone-9 [bc] => Menaquinone-9 [extracellular space]

6268. Kidney_EX_mqn9(e)_[bc]
   Menaquinone-9 [bc] => Menaquinone-9 [extracellular space]

6269. Kidney_EX_mqn9(e)_[u]
   Menaquinone-9 [extracellular space] => Menaquinone-9 [compartment u]

6270. Exchange of Phosphatidate (from[e] toblood) (Liver_EX_pa_hs(e)_[bc])
   Phosphatidate [extracellular space] <=> Phosphatidate [bc]

6271. Exchange of Phosphatidate (frombloodto[e] (Kidney_EX_pa_hs(e)_[bc])
   Phosphatidate [bc] => Phosphatidate [extracellular space]

6272. Exchange of Phosphatidate (from[e] toblood) (Kidney_EX_pa_hs(e)_[u])
   Phosphatidate [extracellular space] => Phosphatidate [compartment u]

6273. Exchange of Phosphatidate (from[e] toblood) (Ovary_EX_pa_hs(e)_[bc])
   Phosphatidate [extracellular space] <=> Phosphatidate [bc]

6274. Exchange of Phosphatidate (from[e] toblood) (Cervix_EX_pa_hs(e)_[bc])
   Phosphatidate [extracellular space] <=> Phosphatidate [bc]

6275. Exchange of Phosphorylase-Limit Dextrin (from[e] toblood) (Liver_EX_dxtrn(e)_[bc])
   "Phosphorylase-Limit Dextrin (Glycogenin-1,6{4[1,4-Glc], 4[1,4-Glc]})" [extracellular space] <=> "Phosphorylase-Limit Dextrin (Glycogenin-1,6{4[1,4-Glc], 4[1,4-Glc]})" [bc]

6276. Exchange of Phosphorylase-Limit Dextrin (frombloodto[e] (Pancreas_EX_dxtrn(e)_[bc])
   "Phosphorylase-Limit Dextrin (Glycogenin-1,6{4[1,4-Glc], 4[1,4-Glc]})" [bc] => "Phosphorylase-Limit Dextrin (Glycogenin-1,6{4[1,4-Glc], 4[1,4-Glc]})" [extracellular space]

6277. Exchange of Phosphorylase-Limit Dextrin (frombloodto[e] (Kidney_EX_dxtrn(e)_[bc])
   "Phosphorylase-Limit Dextrin (Glycogenin-1,6{4[1,4-Glc], 4[1,4-Glc]})" [bc] => "Phosphorylase-Limit Dextrin (Glycogenin-1,6{4[1,4-Glc], 4[1,4-Glc]})" [extracellular space]

6278. Exchange of Phosphorylase-Limit Dextrin (from[e] toblood) (Kidney_EX_dxtrn(e)_[u])
   "Phosphorylase-Limit Dextrin (Glycogenin-1,6{4[1,4-Glc], 4[1,4-Glc]})" [extracellular space] => "Phosphorylase-Limit Dextrin (Glycogenin-1,6{4[1,4-Glc], 4[1,4-Glc]})" [compartment u]

6279. Exchange of Phosphorylase-Limit Dextrin (from[e] toblood) (Spleen_EX_dxtrn(e)_[bc])
   "Phosphorylase-Limit Dextrin (Glycogenin-1,6{4[1,4-Glc], 4[1,4-Glc]})" [extracellular space] <=> "Phosphorylase-Limit Dextrin (Glycogenin-1,6{4[1,4-Glc], 4[1,4-Glc]})" [bc]

6280. Exchange of Phosphorylase-Limit Dextrin (from[e] toblood) (Lung_EX_dxtrn(e)_[bc])
   "Phosphorylase-Limit Dextrin (Glycogenin-1,6{4[1,4-Glc], 4[1,4-Glc]})" [extracellular space] <=> "Phosphorylase-Limit Dextrin (Glycogenin-1,6{4[1,4-Glc], 4[1,4-Glc]})" [bc]

6281. Exchange of Phosphorylase-Limit Dextrin (from[e] toblood) (Muscle_EX_dxtrn(e)_[bc])
   "Phosphorylase-Limit Dextrin (Glycogenin-1,6{4[1,4-Glc], 4[1,4-Glc]})" [extracellular space] <=> "Phosphorylase-Limit Dextrin (Glycogenin-1,6{4[1,4-Glc], 4[1,4-Glc]})" [bc]

6282. Exchange of Phosphorylase-Limit Dextrin (from[e] toblood) (Heart_EX_dxtrn(e)_[bc])
   "Phosphorylase-Limit Dextrin (Glycogenin-1,6{4[1,4-Glc], 4[1,4-Glc]})" [extracellular space] <=> "Phosphorylase-Limit Dextrin (Glycogenin-1,6{4[1,4-Glc], 4[1,4-Glc]})" [bc]

6283. Exchange of Phosphorylase-Limit Dextrin (from[e] toblood) (Agland_EX_dxtrn(e)_[bc])
   "Phosphorylase-Limit Dextrin (Glycogenin-1,6{4[1,4-Glc], 4[1,4-Glc]})" [extracellular space] <=> "Phosphorylase-Limit Dextrin (Glycogenin-1,6{4[1,4-Glc], 4[1,4-Glc]})" [bc]

6284. Exchange of Phosphorylase-Limit Dextrin (from[e] toblood) (Urinarybladder_EX_dxtrn(e)_[bc])
   "Phosphorylase-Limit Dextrin (Glycogenin-1,6{4[1,4-Glc], 4[1,4-Glc]})" [extracellular space] <=> "Phosphorylase-Limit Dextrin (Glycogenin-1,6{4[1,4-Glc], 4[1,4-Glc]})" [bc]

6285. Exchange of Phosphorylase-Limit Dextrin (from[e] toblood) (Thyroidgland_EX_dxtrn(e)_[bc])
   "Phosphorylase-Limit Dextrin (Glycogenin-1,6{4[1,4-Glc], 4[1,4-Glc]})" [extracellular space] <=> "Phosphorylase-Limit Dextrin (Glycogenin-1,6{4[1,4-Glc], 4[1,4-Glc]})" [bc]

6286. Exchange of Phosphorylase-Limit Dextrin (from[e] toblood) (Pthyroidgland_EX_dxtrn(e)_[bc])
   "Phosphorylase-Limit Dextrin (Glycogenin-1,6{4[1,4-Glc], 4[1,4-Glc]})" [extracellular space] <=> "Phosphorylase-Limit Dextrin (Glycogenin-1,6{4[1,4-Glc], 4[1,4-Glc]})" [bc]